Path2Models BMID000000140584: Reactions with no subsystem (part 27 of 27)
Organism: Clostridium botulinum BKT015925
572 reactions and 12364 genes.

reaction | equation | compartment | EC | gene rule | PMID
(continued) or MetaCyc_GHKW_1491_MONOMER_2470 or MetaCyc_GHKW_1491_MONOMER_2471 or MetaCyc_GHKW_1491_MONOMER_2472 or MetaCyc_GHKW_1491_MONOMER_2473 or MetaCyc_GHKW_1491_MONOMER_2474 or MetaCyc_GHKW_1491_MONOMER_2475 or MetaCyc_GHKW_1491_MONOMER_2476 or MetaCyc_GHKW_1491_MONOMER_2477 or MetaCyc_GHKW_1491_MONOMER_2478 or MetaCyc_GHKW_1491_MONOMER_2479 or MetaCyc_GHKW_1491_MONOMER_2480 or MetaCyc_GHKW_1491_MONOMER_2481 or MetaCyc_GHKW_1491_MONOMER_2482 or MetaCyc_GHKW_1491_MONOMER_2483 or MetaCyc_GHKW_1491_MONOMER_2484 or MetaCyc_GHKW_1491_MONOMER_2485 or MetaCyc_GHKW_1491_MONOMER_2486 or MetaCyc_GHKW_1491_MONOMER_2487 or MetaCyc_GHKW_1491_MONOMER_2488 or MetaCyc_GHKW_1491_MONOMER_2489 or MetaCyc_GHKW_1491_MONOMER_2490 or MetaCyc_GHKW_1491_MONOMER_2491 or MetaCyc_GHKW_1491_MONOMER_2492 or MetaCyc_GHKW_1491_MONOMER_2493 or MetaCyc_GHKW_1491_MONOMER_2494 or MetaCyc_GHKW_1491_MONOMER_2495 or MetaCyc_GHKW_1491_MONOMER_2496 or MetaCyc_GHKW_1491_MONOMER_2497 or MetaCyc_GHKW_1491_MONOMER_2498 or MetaCyc_GHKW_1491_MONOMER_2499 or MetaCyc_GHKW_1491_MONOMER_2500 or MetaCyc_GHKW_1491_MONOMER_2501 or MetaCyc_GHKW_1491_MONOMER_2502 or MetaCyc_GHKW_1491_MONOMER_2503 or MetaCyc_GHKW_1491_MONOMER_2504 or MetaCyc_GHKW_1491_MONOMER_2505 or MetaCyc_GHKW_1491_MONOMER_2506 or MetaCyc_GHKW_1491_MONOMER_2507 or MetaCyc_GHKW_1491_MONOMER_2508 or MetaCyc_GHKW_1491_MONOMER_2509 or MetaCyc_GHKW_1491_MONOMER_2510 or MetaCyc_GHKW_1491_MONOMER_2511 or MetaCyc_GHKW_1491_MONOMER_2512 or MetaCyc_GHKW_1491_MONOMER_2513 or MetaCyc_GHKW_1491_MONOMER_2514 or MetaCyc_GHKW_1491_MONOMER_2515 or MetaCyc_GHKW_1491_MONOMER_2516 or MetaCyc_GHKW_1491_MONOMER_2517 or MetaCyc_GHKW_1491_MONOMER_2518 or MetaCyc_GHKW_1491_MONOMER_2519 or MetaCyc_GHKW_1491_MONOMER_2520 or MetaCyc_GHKW_1491_MONOMER_2521 or MetaCyc_GHKW_1491_MONOMER_2522 or MetaCyc_GHKW_1491_MONOMER_2523 or MetaCyc_GHKW_1491_MONOMER_2524 or MetaCyc_GHKW_1491_MONOMER_2525 or MetaCyc_GHKW_1491_MONOMER_2526 or MetaCyc_GHKW_1491_MONOMER_2527 or MetaCyc_GHKW_1491_MONOMER_2528 or MetaCyc_GHKW_1491_MONOMER_2529 or MetaCyc_GHKW_1491_MONOMER_2530 or MetaCyc_GHKW_1491_MONOMER_2531 or MetaCyc_GHKW_1491_MONOMER_2532 or MetaCyc_GHKW_1491_MONOMER_2533 or MetaCyc_GHKW_1491_MONOMER_2534 or MetaCyc_GHKW_1491_MONOMER_2535 or MetaCyc_GHKW_1491_MONOMER_2536 or MetaCyc_GHKW_1491_MONOMER_2537 or MetaCyc_GHKW_1491_MONOMER_2538 or MetaCyc_GHKW_1491_MONOMER_2539 or MetaCyc_GHKW_1491_MONOMER_2540 or MetaCyc_GHKW_1491_MONOMER_2541 or MetaCyc_GHKW_1491_MONOMER_2542 or MetaCyc_GHKW_1491_MONOMER_2543 or MetaCyc_GHKW_1491_MONOMER_2544 or MetaCyc_GHKW_1491_MONOMER_2545 or MetaCyc_GHKW_1491_MONOMER_2546 or MetaCyc_GHKW_1491_MONOMER_2547 or MetaCyc_GHKW_1491_MONOMER_2548 or MetaCyc_GHKW_1491_MONOMER_2549 or MetaCyc_GHKW_1491_MONOMER_2550 or MetaCyc_GHKW_1491_MONOMER_2551 or MetaCyc_GHKW_1491_MONOMER_2552 or MetaCyc_GHKW_1491_MONOMER_2553 or MetaCyc_GHKW_1491_MONOMER_2554 or MetaCyc_GHKW_1491_MONOMER_2555 or MetaCyc_GHKW_1491_MONOMER_2556 or MetaCyc_GHKW_1491_MONOMER_2557 or MetaCyc_GHKW_1491_MONOMER_2558 or MetaCyc_GHKW_1491_MONOMER_2559 or MetaCyc_GHKW_1491_MONOMER_2560 or MetaCyc_GHKW_1491_MONOMER_2561 or MetaCyc_GHKW_1491_MONOMER_2562 or MetaCyc_GHKW_1491_MONOMER_2563 or MetaCyc_GHKW_1491_MONOMER_2564 or MetaCyc_GHKW_1491_MONOMER_2565 or MetaCyc_GHKW_1491_MONOMER_2566 or MetaCyc_GHKW_1491_MONOMER_2567 or MetaCyc_GHKW_1491_MONOMER_2568 or MetaCyc_GHKW_1491_MONOMER_2569 or MetaCyc_GHKW_1491_MONOMER_2570 or MetaCyc_GHKW_1491_MONOMER_2571 or MetaCyc_GHKW_1491_MONOMER_2572 or MetaCyc_GHKW_1491_MONOMER_2573 or MetaCyc_GHKW_1491_MONOMER_2574 or MetaCyc_GHKW_1491_MONOMER_2575 or MetaCyc_GHKW_1491_MONOMER_2576 or MetaCyc_GHKW_1491_MONOMER_2577 or MetaCyc_GHKW_1491_MONOMER_2578 or MetaCyc_GHKW_1491_MONOMER_2579 or MetaCyc_GHKW_1491_MONOMER_2580 or MetaCyc_GHKW_1491_MONOMER_2581 or MetaCyc_GHKW_1491_MONOMER_2582 or MetaCyc_GHKW_1491_MONOMER_2583 or MetaCyc_GHKW_1491_MONOMER_2584 or MetaCyc_GHKW_1491_MONOMER_2585 or MetaCyc_GHKW_1491_MONOMER_2586 or MetaCyc_GHKW_1491_MONOMER_2587 or MetaCyc_GHKW_1491_MONOMER_2588 or MetaCyc_GHKW_1491_MONOMER_2589 or MetaCyc_GHKW_1491_MONOMER_2590 or MetaCyc_GHKW_1491_MONOMER_2591 or MetaCyc_GHKW_1491_MONOMER_2592 or MetaCyc_GHKW_1491_MONOMER_2593 or MetaCyc_GHKW_1491_MONOMER_2594 or MetaCyc_GHKW_1491_MONOMER_2595 or MetaCyc_GHKW_1491_MONOMER_2596 or MetaCyc_GHKW_1491_MONOMER_2597 or MetaCyc_GHKW_1491_MONOMER_2598 or MetaCyc_GHKW_1491_MONOMER_2599 or MetaCyc_GHKW_1491_MONOMER_2600 or MetaCyc_GHKW_1491_MONOMER_2601 or MetaCyc_GHKW_1491_MONOMER_2602 or MetaCyc_GHKW_1491_MONOMER_2603 or MetaCyc_GHKW_1491_MONOMER_2604 or MetaCyc_GHKW_1491_MONOMER_2605 or MetaCyc_GHKW_1491_MONOMER_2606 or MetaCyc_GHKW_1491_MONOMER_2607 or MetaCyc_GHKW_1491_MONOMER_2608 or MetaCyc_GHKW_1491_MONOMER_2609 or MetaCyc_GHKW_1491_MONOMER_2610 or MetaCyc_GHKW_1491_MONOMER_2611 or MetaCyc_GHKW_1491_MONOMER_2612 or MetaCyc_GHKW_1491_MONOMER_2613 or MetaCyc_GHKW_1491_MONOMER_2614 or MetaCyc_GHKW_1491_MONOMER_2615 or MetaCyc_GHKW_1491_MONOMER_2616 or MetaCyc_GHKW_1491_MONOMER_2617 or MetaCyc_GHKW_1491_MONOMER_2618 or MetaCyc_GHKW_1491_MONOMER_2619 or MetaCyc_GHKW_1491_MONOMER_2620 or MetaCyc_GHKW_1491_MONOMER_2621 or MetaCyc_GHKW_1491_MONOMER_2622 or MetaCyc_GHKW_1491_MONOMER_2623 or MetaCyc_GHKW_1491_MONOMER_2624 or MetaCyc_GHKW_1491_MONOMER_2625 or MetaCyc_GHKW_1491_MONOMER_2626 or MetaCyc_GHKW_1491_MONOMER_2627 or MetaCyc_GHKW_1491_MONOMER_2628 or MetaCyc_GHKW_1491_MONOMER_2629 or MetaCyc_GHKW_1491_MONOMER_2630 or MetaCyc_GHKW_1491_MONOMER_2631 or MetaCyc_GHKW_1491_MONOMER_2632 or MetaCyc_GHKW_1491_MONOMER_2633 or MetaCyc_GHKW_1491_MONOMER_2634 or MetaCyc_GHKW_1491_MONOMER_2635 or MetaCyc_GHKW_1491_MONOMER_2636 or MetaCyc_GHKW_1491_MONOMER_2637 or MetaCyc_GHKW_1491_MONOMER_2638 or MetaCyc_GHKW_1491_MONOMER_2639 or MetaCyc_GHKW_1491_MONOMER_2640 or MetaCyc_GHKW_1491_MONOMER_2641 or MetaCyc_GHKW_1491_MONOMER_2642 or MetaCyc_GHKW_1491_MONOMER_2643 or MetaCyc_GHKW_1491_MONOMER_2644 or MetaCyc_GHKW_1491_MONOMER_2645 or MetaCyc_GHKW_1491_MONOMER_2646 or MetaCyc_GHKW_1491_MONOMER_2647 or MetaCyc_GHKW_1491_MONOMER_2648 or MetaCyc_GHKW_1491_MONOMER_2649 or MetaCyc_GHKW_1491_MONOMER_2650 or MetaCyc_GHKW_1491_MONOMER_2651 or MetaCyc_GHKW_1491_MONOMER_2652 or MetaCyc_GHKW_1491_MONOMER_2653 or MetaCyc_GHKW_1491_MONOMER_2654 or MetaCyc_GHKW_1491_MONOMER_2655 or MetaCyc_GHKW_1491_MONOMER_2656 or MetaCyc_GHKW_1491_MONOMER_2657 or MetaCyc_GHKW_1491_MONOMER_2658 or MetaCyc_GHKW_1491_MONOMER_2659 or MetaCyc_GHKW_1491_MONOMER_2660 or MetaCyc_GHKW_1491_MONOMER_2661 or MetaCyc_GHKW_1491_MONOMER_2662 or MetaCyc_GHKW_1491_MONOMER_2663 or MetaCyc_GHKW_1491_MONOMER_2664 or MetaCyc_GHKW_1491_MONOMER_2665 or MetaCyc_GHKW_1491_MONOMER_2666 or MetaCyc_GHKW_1491_MONOMER_2667 or MetaCyc_GHKW_1491_MONOMER_2668 or MetaCyc_GHKW_1491_MONOMER_2669 or MetaCyc_GHKW_1491_MONOMER_2670 or MetaCyc_GHKW_1491_MONOMER_2671 or MetaCyc_GHKW_1491_MONOMER_2672 or MetaCyc_GHKW_1491_MONOMER_2673 or MetaCyc_GHKW_1491_MONOMER_2674 or MetaCyc_GHKW_1491_MONOMER_2675 or MetaCyc_GHKW_1491_MONOMER_2676 or MetaCyc_GHKW_1491_MONOMER_2677 or MetaCyc_GHKW_1491_MONOMER_2678 or MetaCyc_GHKW_1491_MONOMER_2679 or MetaCyc_GHKW_1491_MONOMER_2680 or MetaCyc_GHKW_1491_MONOMER_2681 or MetaCyc_GHKW_1491_MONOMER_2682 or MetaCyc_GHKW_1491_MONOMER_2683 or MetaCyc_GHKW_1491_MONOMER_2684 or MetaCyc_GHKW_1491_MONOMER_2685 or MetaCyc_GHKW_1491_MONOMER_2686 or MetaCyc_GHKW_1491_MONOMER_2687 or MetaCyc_GHKW_1491_MONOMER_2688 or MetaCyc_GHKW_1491_MONOMER_2689 or MetaCyc_GHKW_1491_MONOMER_2690 or MetaCyc_GHKW_1491_MONOMER_2691 or MetaCyc_GHKW_1491_MONOMER_2692 or MetaCyc_GHKW_1491_MONOMER_2693 or MetaCyc_GHKW_1491_MONOMER_2694 or MetaCyc_GHKW_1491_MONOMER_2695 or MetaCyc_GHKW_1491_MONOMER_2696 or MetaCyc_GHKW_1491_MONOMER_2697 or MetaCyc_GHKW_1491_MONOMER_2698 or MetaCyc_GHKW_1491_MONOMER_2699 or MetaCyc_GHKW_1491_MONOMER_2700 or MetaCyc_GHKW_1491_MONOMER_2701 or MetaCyc_GHKW_1491_MONOMER_2702 or MetaCyc_GHKW_1491_MONOMER_2703 or MetaCyc_GHKW_1491_MONOMER_2704 or MetaCyc_GHKW_1491_MONOMER_2705 or MetaCyc_GHKW_1491_MONOMER_2706 or MetaCyc_GHKW_1491_MONOMER_2707 or MetaCyc_GHKW_1491_MONOMER_2708 or MetaCyc_GHKW_1491_MONOMER_2709 or MetaCyc_GHKW_1491_MONOMER_2710 or MetaCyc_GHKW_1491_MONOMER_2711 or MetaCyc_GHKW_1491_MONOMER_2712 or MetaCyc_GHKW_1491_MONOMER_2713 or MetaCyc_GHKW_1491_MONOMER_2714 or MetaCyc_GHKW_1491_MONOMER_2715 or MetaCyc_GHKW_1491_MONOMER_2716 or MetaCyc_GHKW_1491_MONOMER_2717 or MetaCyc_GHKW_1491_MONOMER_2718 or MetaCyc_GHKW_1491_MONOMER_2719 or MetaCyc_GHKW_1491_MONOMER_2720 or MetaCyc_GHKW_1491_MONOMER_2721 or MetaCyc_GHKW_1491_MONOMER_2722 or MetaCyc_GHKW_1491_MONOMER_2723 or MetaCyc_GHKW_1491_MONOMER_2724 or MetaCyc_GHKW_1491_MONOMER_2725 or MetaCyc_GHKW_1491_MONOMER_2726 or MetaCyc_GHKW_1491_MONOMER_2727 or MetaCyc_GHKW_1491_MONOMER_2728 or MetaCyc_GHKW_1491_MONOMER_2729 or MetaCyc_GHKW_1491_MONOMER_2730 or MetaCyc_GHKW_1491_MONOMER_2731 or MetaCyc_GHKW_1491_MONOMER_2732 or MetaCyc_GHKW_1491_MONOMER_2733 or MetaCyc_GHKW_1491_MONOMER_2734 or MetaCyc_GHKW_1491_MONOMER_2735 or MetaCyc_GHKW_1491_MONOMER_2736 or MetaCyc_GHKW_1491_MONOMER_2737 or MetaCyc_GHKW_1491_MONOMER_2738 or MetaCyc_GHKW_1491_MONOMER_2739 or MetaCyc_GHKW_1491_MONOMER_2740 or MetaCyc_GHKW_1491_MONOMER_2741 or MetaCyc_GHKW_1491_MONOMER_2742 or MetaCyc_GHKW_1491_MONOMER_2743 or MetaCyc_GHKW_1491_MONOMER_2744 or MetaCyc_GHKW_1491_MONOMER_2745 or MetaCyc_GHKW_1491_MONOMER_2746 or MetaCyc_GHKW_1491_MONOMER_2747 or MetaCyc_GHKW_1491_MONOMER_2748 or MetaCyc_GHKW_1491_MONOMER_2749 or MetaCyc_GHKW_1491_MONOMER_2750 or MetaCyc_GHKW_1491_MONOMER_2751 or MetaCyc_GHKW_1491_MONOMER_2752 or MetaCyc_GHKW_1491_MONOMER_2753 or MetaCyc_GHKW_1491_MONOMER_2754 or MetaCyc_GHKW_1491_MONOMER_2755 or MetaCyc_GHKW_1491_MONOMER_2756 or MetaCyc_GHKW_1491_MONOMER_2757 or MetaCyc_GHKW_1491_MONOMER_2758 or MetaCyc_GHKW_1491_MONOMER_2759 or MetaCyc_GHKW_1491_MONOMER_2760 or MetaCyc_GHKW_1491_MONOMER_2761 or MetaCyc_GHKW_1491_MONOMER_2762 or MetaCyc_GHKW_1491_MONOMER_2763 or MetaCyc_GHKW_1491_MONOMER_2764 or MetaCyc_GHKW_1491_MONOMER_2765 or MetaCyc_GHKW_1491_MONOMER_2766 or MetaCyc_GHKW_1491_MONOMER_2767 or MetaCyc_GHKW_1491_MONOMER_2768 or MetaCyc_GHKW_1491_MONOMER_2769 or MetaCyc_GHKW_1491_MONOMER_2770 or MetaCyc_GHKW_1491_MONOMER_2771 or MetaCyc_GHKW_1491_MONOMER_2772 or MetaCyc_GHKW_1491_MONOMER_2773 or MetaCyc_GHKW_1491_MONOMER_2774 or MetaCyc_GHKW_1491_MONOMER_2775 or MetaCyc_GHKW_1491_MONOMER_2776 or MetaCyc_GHKW_1491_MONOMER_2777 or MetaCyc_GHKW_1491_MONOMER_2778 or MetaCyc_GHKW_1491_MONOMER_2779 or MetaCyc_GHKW_1491_MONOMER_2780 or MetaCyc_GHKW_1491_MONOMER_2781 or MetaCyc_GHKW_1491_MONOMER_2782 or MetaCyc_GHKW_1491_MONOMER_2783 or MetaCyc_GHKW_1491_MONOMER_2784 or MetaCyc_GHKW_1491_MONOMER_2785 or MetaCyc_GHKW_1491_MONOMER_2786 or MetaCyc_GHKW_1491_MONOMER_2787 or MetaCyc_GHKW_1491_MONOMER_2788 or MetaCyc_GHKW_1491_MONOMER_2789 or MetaCyc_GHKW_1491_MONOMER_2790 or MetaCyc_GHKW_1491_MONOMER_2791 or MetaCyc_GHKW_1491_MONOMER_2792 or MetaCyc_GHKW_1491_MONOMER_2793 or MetaCyc_GHKW_1491_MONOMER_2794 or MetaCyc_GHKW_1491_MONOMER_2795 or MetaCyc_GHKW_1491_MONOMER_2796 or MetaCyc_GHKW_1491_MONOMER_2797 or MetaCyc_GHKW_1491_MONOMER_2798 or MetaCyc_GHKW_1491_MONOMER_2799 or MetaCyc_GHKW_1491_MONOMER_2800 or MetaCyc_GHKW_1491_MONOMER_2801 or MetaCyc_GHKW_1491_MONOMER_2802 or MetaCyc_GHKW_1491_MONOMER_2803 or MetaCyc_GHKW_1491_MONOMER_2804 or MetaCyc_GHKW_1491_MONOMER_2805 or MetaCyc_GHKW_1491_MONOMER_2806 or MetaCyc_GHKW_1491_MONOMER_2807 or MetaCyc_GHKW_1491_MONOMER_2808 or MetaCyc_GHKW_1491_MONOMER_2809 or MetaCyc_GHKW_1491_MONOMER_2810 or MetaCyc_GHKW_1491_MONOMER_2811 or MetaCyc_GHKW_1491_MONOMER_2812 or MetaCyc_GHKW_1491_MONOMER_2813 or MetaCyc_GHKW_1491_MONOMER_2814 or MetaCyc_GHKW_1491_MONOMER_2815 or MetaCyc_GHKW_1491_MONOMER_2816 or MetaCyc_GHKW_1491_MONOMER_2817 or MetaCyc_GHKW_1491_MONOMER_2818 or MetaCyc_GHKW_1491_MONOMER_2819 or MetaCyc_GHKW_1491_MONOMER_2820 or MetaCyc_GHKW_1491_MONOMER_2821 or MetaCyc_GHKW_1491_MONOMER_2822 or MetaCyc_GHKW_1491_MONOMER_2823 or MetaCyc_GHKW_1491_MONOMER_2824 or MetaCyc_GHKW_1491_MONOMER_2825 or MetaCyc_GHKW_1491_MONOMER_2826 or MetaCyc_GHKW_1491_MONOMER_2827 or MetaCyc_GHKW_1491_MONOMER_2828 or MetaCyc_GHKW_1491_MONOMER_2829 or MetaCyc_GHKW_1491_MONOMER_2830 or MetaCyc_GHKW_1491_MONOMER_2831 or MetaCyc_GHKW_1491_MONOMER_2832 or MetaCyc_GHKW_1491_MONOMER_2833 or MetaCyc_GHKW_1491_MONOMER_2834 or MetaCyc_GHKW_1491_MONOMER_2835 or MetaCyc_GHKW_1491_MONOMER_2836 or MetaCyc_GHKW_1491_MONOMER_2837 or MetaCyc_GHKW_1491_MONOMER_2838 or MetaCyc_GHKW_1491_MONOMER_2839 or MetaCyc_GHKW_1491_MONOMER_2840 or MetaCyc_GHKW_1491_MONOMER_2841 or MetaCyc_GHKW_1491_MONOMER_2842 or MetaCyc_GHKW_1491_MONOMER_2843 or MetaCyc_GHKW_1491_MONOMER_2844 or MetaCyc_GHKW_1491_MONOMER_2845 or MetaCyc_GHKW_1491_MONOMER_2846 or MetaCyc_GHKW_1491_MONOMER_2847 or MetaCyc_GHKW_1491_MONOMER_2848 or MetaCyc_GHKW_1491_MONOMER_2849 or MetaCyc_GHKW_1491_MONOMER_2850 or MetaCyc_GHKW_1491_MONOMER_2851 or MetaCyc_GHKW_1491_MONOMER_2852 or MetaCyc_GHKW_1491_MONOMER_2853 or MetaCyc_GHKW_1491_MONOMER_2854 or MetaCyc_GHKW_1491_MONOMER_2855 or MetaCyc_GHKW_1491_MONOMER_2856 or MetaCyc_GHKW_1491_MONOMER_2857 or MetaCyc_GHKW_1491_MONOMER_2858 or MetaCyc_GHKW_1491_MONOMER_2859 or MetaCyc_GHKW_1491_MONOMER_2860 or MetaCyc_GHKW_1491_MONOMER_2861 or MetaCyc_GHKW_1491_MONOMER_2862 or MetaCyc_GHKW_1491_MONOMER_2863 or MetaCyc_GHKW_1491_MONOMER_2864 or MetaCyc_GHKW_1491_MONOMER_2865 or MetaCyc_GHKW_1491_MONOMER_2866 or MetaCyc_GHKW_1491_MONOMER_2867 or MetaCyc_GHKW_1491_MONOMER_2868 or MetaCyc_GHKW_1491_MONOMER_2869 or MetaCyc_GHKW_1491_MONOMER_2870 or MetaCyc_GHKW_1491_MONOMER_2871 or MetaCyc_GHKW_1491_MONOMER_2872 or MetaCyc_GHKW_1491_MONOMER_2873 or MetaCyc_GHKW_1491_MONOMER_2874 or MetaCyc_GHKW_1491_MONOMER_2875 or MetaCyc_GHKW_1491_MONOMER_2876 or MetaCyc_GHKW_1491_MONOMER_2877 or MetaCyc_GHKW_1491_MONOMER_2878 or MetaCyc_GHKW_1491_MONOMER_2879 or MetaCyc_GHKW_1491_MONOMER_2880 or MetaCyc_GHKW_1491_MONOMER_2881 or MetaCyc_GHKW_1491_MONOMER_2882 or MetaCyc_GHKW_1491_MONOMER_2883 or MetaCyc_GHKW_1491_MONOMER_2884 or MetaCyc_GHKW_1491_MONOMER_2885 or MetaCyc_GHKW_1491_MONOMER_2886 or MetaCyc_GHKW_1491_MONOMER_2887 or MetaCyc_GHKW_1491_MONOMER_2888 or MetaCyc_GHKW_1491_MONOMER_2889 or MetaCyc_GHKW_1491_MONOMER_2890 or MetaCyc_GHKW_1491_MONOMER_2891 or MetaCyc_GHKW_1491_MONOMER_2892 or MetaCyc_GHKW_1491_MONOMER_2893 or MetaCyc_GHKW_1491_MONOMER_2894 or MetaCyc_GHKW_1491_MONOMER_2895 or MetaCyc_GHKW_1491_MONOMER_2896 or MetaCyc_GHKW_1491_MONOMER_2897 or MetaCyc_GHKW_1491_MONOMER_2898 or MetaCyc_GHKW_1491_MONOMER_2899 or MetaCyc_GHKW_1491_MONOMER_2900 or MetaCyc_GHKW_1491_MONOMER_2901 or MetaCyc_GHKW_1491_MONOMER_2902 or MetaCyc_GHKW_1491_MONOMER_2903 or MetaCyc_GHKW_1491_MONOMER_2904 or MetaCyc_GHKW_1491_MONOMER_2905 or MetaCyc_GHKW_1491_MONOMER_2906 or MetaCyc_GHKW_1491_MONOMER_2907 or MetaCyc_GHKW_1491_MONOMER_2908 or MetaCyc_GHKW_1491_MONOMER_2909 or MetaCyc_GHKW_1491_MONOMER_2910 or MetaCyc_GHKW_1491_MONOMER_2911 or MetaCyc_GHKW_1491_MONOMER_2912 or MetaCyc_GHKW_1491_MONOMER_2913 or MetaCyc_GHKW_1491_MONOMER_2914 or MetaCyc_GHKW_1491_MONOMER_2915 or MetaCyc_GHKW_1491_MONOMER_2916 or MetaCyc_GHKW_1491_MONOMER_2917 or MetaCyc_GHKW_1491_MONOMER_2918 or MetaCyc_GHKW_1491_MONOMER_2919 or MetaCyc_GHKW_1491_MONOMER_2920 or MetaCyc_GHKW_1491_MONOMER_2921 or MetaCyc_GHKW_1491_MONOMER_2922 or MetaCyc_GHKW_1491_MONOMER_2923 or MetaCyc_GHKW_1491_MONOMER_2924 or MetaCyc_GHKW_1491_MONOMER_2925 or MetaCyc_GHKW_1491_MONOMER_2926 or MetaCyc_GHKW_1491_MONOMER_2927 or MetaCyc_GHKW_1491_MONOMER_2928 or MetaCyc_GHKW_1491_MONOMER_2929 or MetaCyc_GHKW_1491_MONOMER_2930 or MetaCyc_GHKW_1491_MONOMER_2931 or MetaCyc_GHKW_1491_MONOMER_2932 or MetaCyc_GHKW_1491_MONOMER_2933 or MetaCyc_GHKW_1491_MONOMER_2934 or MetaCyc_GHKW_1491_MONOMER_2935 or MetaCyc_GHKW_1491_MONOMER_2936 or MetaCyc_GHKW_1491_MONOMER_2937 or MetaCyc_GHKW_1491_MONOMER_2938 or MetaCyc_GHKW_1491_MONOMER_2939 or MetaCyc_GHKW_1491_MONOMER_2940 or MetaCyc_GHKW_1491_MONOMER_2941 or MetaCyc_GHKW_1491_MONOMER_2942 or MetaCyc_GHKW_1491_MONOMER_2943 or MetaCyc_GHKW_1491_MONOMER_2944 or MetaCyc_GHKW_1491_MONOMER_2945 or MetaCyc_GHKW_1491_MONOMER_2946 or MetaCyc_GHKW_1491_MONOMER_2947 or MetaCyc_GHKW_1491_MONOMER_2948 or MetaCyc_GHKW_1491_MONOMER_2949 or MetaCyc_GHKW_1491_MONOMER_2950 or MetaCyc_GHKW_1491_MONOMER_2951 or MetaCyc_GHKW_1491_MONOMER_2952 or MetaCyc_GHKW_1491_MONOMER_2953 or MetaCyc_GHKW_1491_MONOMER_2954 or MetaCyc_GHKW_1491_MONOMER_2955 or MetaCyc_GHKW_1491_MONOMER_2956 or MetaCyc_GHKW_1491_MONOMER_2957 or MetaCyc_GHKW_1491_MONOMER_2958 or MetaCyc_GHKW_1491_MONOMER_2959 or MetaCyc_GHKW_1491_MONOMER_2960 or MetaCyc_GHKW_1491_MONOMER_2961 or MetaCyc_GHKW_1491_MONOMER_2962 or MetaCyc_GHKW_1491_MONOMER_2963 or MetaCyc_GHKW_1491_MONOMER_2964 or MetaCyc_GHKW_1491_MONOMER_2965 or MetaCyc_GHKW_1491_MONOMER_2966 or MetaCyc_GHKW_1491_MONOMER_2967 or MetaCyc_GHKW_1491_MONOMER_2968 or MetaCyc_GHKW_1491_MONOMER_2969 | -
MNXR24324_i | AMP + RNase II substrate with no poly-A tail <-> RNase II poly-A substrate mRNA | intracellular | 3.1.13.1 | MetaCyc_GHKW_1888_MONOMER | -
MNXR10991_i | H(+) + N-carbamoylglycine <-> hydantoin + H2O | intracellular | 3.5.2.2 | MetaCyc_GHKW_416_MONOMER | -
MNXR49662_i | cellodextrin <-> cellulose + H2O | intracellular | 3.2.1.4 | MetaCyc_GHKW_2573_MONOMER | -
MNXR24544_i | a (R)-3-hydroxylignoceroyl-[acp] <-> a trans-tetracos-2-enoyl-[acp] + H2O | intracellular | 2.3.1.- | - | -
MNXR49336_i | peptidylproline (ω = 180) <-> peptidylproline (ω = 0) | intracellular | 5.2.1.8 | MetaCyc_GHKW_365_MONOMER or MetaCyc_GHKW_2453_MONOMER or MetaCyc_GHKW_161_MONOMER or MetaCyc_GHKW_2174_MONOMER or MetaCyc_GHKW_2558_MONOMER | -
MNXR24494_i | a (R)-3-hydroxyarachidoyl-[acp] <-> a trans-eicos-2-enoyl-[acp] + H2O | intracellular | 2.3.1.- | - | -
MNXR63873_i | single-stranded DNA <-> a short RNA Segment | intracellular | 2.7.7.- | MetaCyc_GHKW_2710_MONOMER or MetaCyc_GHKW_1844_MONOMER | -
MNXR61732_i | H2O + a glycopeptide-D-mannosyl-N4-(N-acetyl-D-glucosaminyl)2-asparagine <-> a glycopeptide-D-mannosyl-N4-N-acetyl-D-glucosamine + N-acetyl-D-glucosamine-asparagine | intracellular | 3.2.1.96 | MetaCyc_GHKW_2515_MONOMER | -
MNXR61653_i | H2O + a tRNA precursor <-> mature tRNA + a single-stranded oligoribonucleotide | intracellular | 3.1.26.11 | MetaCyc_GHKW_1705_MONOMER | -
MNXR24228_i | GlcNAc-1,6-anhMurNAc-L-Ala-γ-D-Glu-DAP-D-Ala + H2O <-> N-acetyl-β-D-glucosamine(anhydrous)-N-acetylmuramate + L-alanyl-gamma-D-glutamyl-meso-diaminopimelate-D-alanine | intracellular | 3.5.1.28 | MetaCyc_GHKW_2813_MONOMER or MetaCyc_GHKW_1301_MONOMER or MetaCyc_GHKW_1810_MONOMER or MetaCyc_GHKW_2449_MONOMER or MetaCyc_GHKW_2577_MONOMER | -
MNXR62606_i | H2O + Asn-tRNA(Asn) <-> 2 H(+) + L-asparagine zwitterion + tRNA(Asn) | intracellular | 3.1.1.29 | MetaCyc_GHKW_159_MONOMER | -
MNXR61873_i | H2O + N-substituted aminoacyl-tRNA <-> an N-substituted amino acid + polynucleotide | intracellular | 3.1.1.29 | MetaCyc_GHKW_159_MONOMER | -
MNXR20037_i | a cis-Δ3-decenoyl-[acp] <-> a trans-Δ2-decenoyl-[acp] | intracellular | 5.3.3.14 | - | -
MNXR24206_i | an insertion sequence element IS30 <-> an insertion sequence IS30 with integrated transposon | intracellular | 2.7.7.- | MetaCyc_GHKW_3012_MONOMER or MetaCyc_GHKW_3022_MONOMER or MetaCyc_GHKW_2866_MONOMER or MetaCyc_GHKW_2907_MONOMER or MetaCyc_GHKW_2920_MONOMER or MetaCyc_GHKW_119_MONOMER or MetaCyc_GHKW_141_MONOMER or MetaCyc_GHKW_148_MONOMER or MetaCyc_GHKW_197_MONOMER or MetaCyc_GHKW_334_MONOMER or MetaCyc_GHKW_399_MONOMER or MetaCyc_GHKW_500_MONOMER or MetaCyc_GHKW_727_MONOMER or MetaCyc_GHKW_796_MONOMER or MetaCyc_GHKW_1034_MONOMER or MetaCyc_GHKW_1080_MONOMER or MetaCyc_GHKW_1268_MONOMER or MetaCyc_GHKW_1385_MONOMER or MetaCyc_GHKW_1451_MONOMER or MetaCyc_GHKW_1636_MONOMER or MetaCyc_GHKW_1699_MONOMER or MetaCyc_GHKW_1709_MONOMER or MetaCyc_GHKW_1774_MONOMER or MetaCyc_GHKW_1808_MONOMER or MetaCyc_GHKW_1991_MONOMER or MetaCyc_GHKW_2231_MONOMER or MetaCyc_GHKW_2254_MONOMER or MetaCyc_GHKW_2304_MONOMER or MetaCyc_GHKW_2525_MONOMER | -
MNXR63859_i | double-stranded DNA <-> a 5'-phosphooligonucleotide | intracellular | 3.1.11.5 | MetaCyc_GHKW_2713_MONOMER | -
MNXR48354_i | a tRNA pseudouridine38-40 <-> a tRNA uridine38-40 | intracellular | 5.4.99.12 | MetaCyc_GHKW_840_MONOMER or MetaCyc_GHKW_1211_MONOMER or MetaCyc_GHKW_285_MONOMER or MetaCyc_GHKW_1588_MONOMER | -
MNXR62631_i | H2O + a dietary all-trans-retinyl ester <-> oleate + all-trans-retinol | intracellular | 3.1.1.3 | MetaCyc_GHKW_1401_MONOMER or MetaCyc_GHKW_2433_MONOMER | -
MNXR21193_i | 2 H(+) + (5R)-5,6-dihydro-5-(thymidin-7-yl)thymidine (in DNA) <-> thymidylyl-(3'-5')-thymidylate (in DNA) | intracellular | 4.1.99.14 | MetaCyc_GHKW_2865_MONOMER | -
RXN-14026 | CMP + H2O <-> cytidine + phosphate | intracellular | - | MetaCyc_GHKW_697_MONOMER or MetaCyc_GHKW_2394_MONOMER | -
MNXR57101_i | H(+) + AMP + Thiamine diphosphate <-> ATP + thiamine(1+) | intracellular | 2.7.6.2 | MetaCyc_GHKW_1525_MONOMER | -
MNXR5047_i | H2O + thiamine(1+) monophosphate(2-) <-> thiamine(1+) + phosphate | intracellular | 3.1.3.2 | - | -
MNXR11325_i | H(+) + GMP(3-) + adenosylcobalamin 5'-phosphate <-> adenosylcobinamide-GDP + alpha-ribazole 5'-phosphate(2-) | intracellular | 2.7.8.26 | MetaCyc_GHKW_1421_MONOMER | -
MNXR9199_i | a pseudouridine2605 in 23S rRNA <-> a 23S rRNA uridine2605 | intracellular | 5.4.99.22 | MetaCyc_GHKW_1409_MONOMER | -
MNXR24194_i | a DNA segment <-> a DNA segment in reverse orientation | intracellular | 5.99.1.- | MetaCyc_GHKW_2884_MONOMER or MetaCyc_GHKW_2750_MONOMER or MetaCyc_GHKW_2752_MONOMER or MetaCyc_GHKW_1342_MONOMER | -
MNXR61727_i | H2O + a (1→4)-β-D-xylan <-> xylotetraose | intracellular | 3.2.1.8 | MetaCyc_GHKW_514_MONOMER or MetaCyc_GHKW_704_MONOMER or MetaCyc_GHKW_947_MONOMER or MetaCyc_GHKW_2256_MONOMER | -
MNXR61705_i | H2O + xylotetraose <-> beta-D-xylose | intracellular | 3.2.1.37 | - | -
MNXR20567_i | H(+) + N-acetyl-D-glucosamine 6-phosphate + ADP <-> N-acetyl-beta-D-glucosamine + ATP | intracellular | 2.7.1.59 | MetaCyc_GHKW_677_MONOMER | -
MNXR55552_i | H(+) + guanosine 3',5'-bis(diphosphate) + AMP <-> ATP + GDP(2-) | intracellular | 2.7.6.5 | MetaCyc_GHKW_1097_MONOMER | -
RXN-14063 | adenosylcobinamide + GTP <-> adenosylcobinamide phosphate(1-) + GDP(2-) + H(+) | intracellular | - | - | -
MNXR61609_i | H(+) + a purine diphosphate + adenosylcobinamide phosphate(1-) <-> a purine triphosphate + adenosylcobinamide | intracellular | 2.7.1.156 | MetaCyc_GHKW_1422_MONOMER | -
MNXR63988_i | H2O + dGDP + an oxidized NrdH glutaredoxin-like protein <-> GDP(2-) + a reduced NrdH glutaredoxin-like protein | intracellular | 1.17.4.- | - | -
MNXR62119_i | CDP + an oxidized NrdH glutaredoxin-like protein <-> H2O + dCDP + a reduced NrdH glutaredoxin-like protein | intracellular | 1.17.4.- | - | -
MNXR63986_i | UDP + a reduced NrdH glutaredoxin-like protein <-> H2O + dUDP + an oxidized NrdH glutaredoxin-like protein | intracellular | 1.17.4.- | - | -
MNXR63987_i | H2O + dADP + an oxidized NrdH glutaredoxin-like protein <-> ADP + a reduced NrdH glutaredoxin-like protein | intracellular | 1.17.4.- | - | -
MNXR63871_i | ADP + single-stranded DNA + phosphate <-> a supercoiled duplex DNA + ATP | intracellular | - | MetaCyc_GHKW_2709_MONOMER or MetaCyc_GHKW_24_MONOMER or MetaCyc_GHKW_528_MONOMER or MetaCyc_GHKW_1353_MONOMER or MetaCyc_GHKW_1521_MONOMER or MetaCyc_GHKW_1607_MONOMER or MetaCyc_GHKW_2248_MONOMER | -
MNXR19906_i | cleaved repressor LexA <-> repressor LexA | intracellular | 3.4.21.88 | MetaCyc_GHKW_1344_MONOMER | -
MNXR61716_i | beta-D-Glucan <-> a β-D-glucan with a C3-substituted glucose | intracellular | 3.2.1.6 | MetaCyc_GHKW_2234_MONOMER | -
MNXR23438_i | H2O + 7H-purine <-> 2 H(+) + 8-hydroxypurine | intracellular | - | - | -
MNXR23439_i | H2O + 8-hydroxypurine <-> 6,8-dihydroxypurine | intracellular | - | - | -
MNXR23436_i | H2O + hypoxanthine <-> 6,8-dihydroxypurine | intracellular | - | - | -
MNXR63612_i | H2O + 6,8-dihydroxypurine <-> 4 H(+) + urate | intracellular | - | - | -
MNXR20792_i | (S)-4,5-dihydroxypentane-2,3-dione <-> (2S,4S)-2-methyl-2,4-dihydroxydihydrofuran-3-one | intracellular | - | - | -
MNXR20794_i | H2O + (2S,4S)-2-methyl-2,4-dihydroxydihydrofuran-3-one <-> (2S,4S)-2-methyl-2,3,3,4-tetrahydroxytetrahydrofuran | intracellular | - | - | -
MNXR62102_i | ATP + cob(I)yrinate a,c-diamide <-> adenosylcob(III)yrinate a,c-diamide + triphosphate(4-) | intracellular | 2.5.1.17 | MetaCyc_GHKW_2157_MONOMER | -
RXN-14006 | S-methyl-5-thio-D-ribulose 1-phosphate(2-) <-> 1-methylthio-xylulose 5-phosphate: C6H11O7PS | intracellular | - | - | -
MNXR62124_i | (S)-4,5-dihydroxypentane-2,3-dione <-> (2R,4S)-2-methyl-2,4-dihydroxydihydrofuran-3-one | intracellular | - | - | -
MNXR62125_i | H2O + (2R,4S)-2-methyl-2,4-dihydroxydihydrofuran-3-one <-> (2R,4S)-2-methyltetrahydrofuran-2,3,3,4-tetrol | intracellular | - | - | -
MNXR24217_i | a peptidoglycan polymer <-> a peptidoglycan polymer with GlcNAc end + a peptidoglycan polymer with 1,6-anhydromuropeptide end | intracellular | 3.2.1.- | MetaCyc_GHKW_891_MONOMER or MetaCyc_GHKW_2149_MONOMER | -
MNXR19655_i | DNA combined with exogenous DNA to form a recombinational junction <-> resolution of recombinational junction formation of two intact strands | intracellular | 3.1.22.4 | MetaCyc_GHKW_1576_MONOMER or MetaCyc_GHKW_1086_MONOMER | -
MNXR2316_i | (6R)-5,10-methenyltetrahydrofolate + ADP + phosphate <-> (6S)-5-formyltetrahydrofolate(2-) + ATP | intracellular | 6.3.3.2 | MetaCyc_GHKW_864_MONOMER | -
MNXR63002_i | 2-Hydroxy-2,4-pentadienoate <-> (3Z)-2-oxopent-3-enoate | intracellular | - | - | -
BIOMASS_REACTION | glycine + L-tyrosine zwitterion + L-aspartate(1-) + L-lysinium(1+) + L-threonine zwitterion + L-isoleucine zwitterion + L-leucine zwitterion + L-valine zwitterion + L-argininium(1+) + L-asparagine zwitterion + glutamate(1-) + L-glutamine zwitterion + L-proline + L-histidine zwitterion + L-alanine zwitterion + L-serine + L-cysteine zwitterion + L-methionine zwitterion + L-phenylalanine + L-tryptophan zwitterion + AMP + GMP(3-) + CMP + UMP(2-) + dAMP + dGMP(2-) + dCMP(2-) + dTMP + glycogen + ATP -> ADP + phosphate + biomass | biomass | - | - | -
Phosphoprotein phosphohydrolase | H2O + a phosphoprotein <-> protein polypeptide chain + phosphate | intracellular | 3.1.3.16 | MetaCyc_GHKW_486_MONOMER or MetaCyc_GHKW_179_MONOMER | -
ATP:protein phosphotransferase | ATP + protein polypeptide chain <-> a phosphoprotein + ADP | intracellular | 2.7.1.13, 2.7.11.1, 2.7.11.10, 2.7.11.11, 2.7.11.12, 2.7.11.13, 2.7.11.17, 2.7.11.21, 2.7.11.22, 2.7.11.24, 2.7.11.25, 2.7.11.30, 2.7.11.8, 2.7.11.9, 2.7.12.1, 2.7.12.2 | MetaCyc_GHKW_863_MONOMER or MetaCyc_GHKW_1528_MONOMER | -
MNXR20341_i | H2O + long chain polyphosphate <-> long chain polyphosphate + phosphate | intracellular | 3.6.1.11 | MetaCyc_GHKW_1474_MONOMER | -